# Microbial metabolism in diverse environments - Xiphophorus hellerii (green swordtail) (part 1 of 2)
KEGG pathway xhe01120
Organism: Xiphophorus hellerii (green swordtail) (Eukaryotes > Animals > Fishes > other Teleostei)
Derived from the reference map by orthology, which does not show that the pathway is active here.
Class: Pathway map

[Pentose phosphate pathway (Pentose phosphate cycle) (module M00004, complete in this genome)]
(1) beta-D-Glucose 6-phosphate <=> D-Glucono-1,5-lactone 6-phosphate. beta-D-Glucose 6-phosphate + NADP+ <=> D-Glucono-1,5-lactone 6-phosphate + NADPH + H+ (R02736, EC 1.1.1.363, 1.1.1.49). Catalysed by glucose-6-phosphate 1-dehydrogenase: g6pd (116726729), 116726899. Alternatively: beta-D-Glucose 6-phosphate + NAD+ <=> D-Glucono-1,5-lactone 6-phosphate + NADH + H+ (R10907, EC 1.1.1.363). Catalysed by glucose-6-phosphate 1-dehydrogenase: g6pd, 116726899.
(2) D-Glucono-1,5-lactone 6-phosphate <=> 6-Phospho-D-gluconate. D-Glucono-1,5-lactone 6-phosphate + H2O <=> 6-Phospho-D-gluconate (R02035, EC 3.1.1.31). Catalysed by 6-phosphogluconolactonase: pgls (116736129).
(3) 6-Phospho-D-gluconate <=> D-Ribulose 5-phosphate. 6-Phospho-D-gluconate + NADP+ <=> D-Ribulose 5-phosphate + CO2 + NADPH + H+ (R01528, EC 1.1.1.44). Catalysed by 6-phosphogluconate dehydrogenase: pgd (116725913). Alternatively: 6-Phospho-D-gluconate + NAD+ <=> D-Ribulose 5-phosphate + CO2 + NADH + H+ (R10221, EC 1.1.1.343). Catalysed by 6-phosphogluconate dehydrogenase: pgd.
(4) D-Ribulose 5-phosphate <=> D-Xylulose 5-phosphate (R01529, EC 5.1.3.1). Catalysed by ribulose-phosphate 3-epimerase: rpe (116723400).
(5) From the product of step 3: D-Ribulose 5-phosphate <=> D-Ribose 5-phosphate. D-Ribose 5-phosphate <=> D-Ribulose 5-phosphate (R01056, EC 5.3.1.6). Catalysed by ribose 5-phosphate isomerase A: rpia (116709282).
(6) D-Ribose 5-phosphate + D-Xylulose 5-phosphate <=> Sedoheptulose 7-phosphate + D-Glyceraldehyde 3-phosphate. Sedoheptulose 7-phosphate + D-Glyceraldehyde 3-phosphate <=> D-Ribose 5-phosphate + D-Xylulose 5-phosphate (R01641, EC 2.2.1.1). Catalysed by transketolase: tkta (116710548), tkt (116725120), tktb (116727749).
(7) Sedoheptulose 7-phosphate + D-Glyceraldehyde 3-phosphate <=> D-Erythrose 4-phosphate + D-Fructose 6-phosphate (R08575, EC 2.2.1.2). Catalysed by transaldolase: taldo1 (116718601).
(8) D-Erythrose 4-phosphate + D-Xylulose 5-phosphate <=> D-Fructose 6-phosphate + D-Glyceraldehyde 3-phosphate. D-Fructose 6-phosphate + D-Glyceraldehyde 3-phosphate <=> D-Erythrose 4-phosphate + D-Xylulose 5-phosphate (R01067, EC 2.2.1.1). Catalysed by transketolase: tkta, tkt, tktb.
(9) D-Fructose 6-phosphate <=> alpha-D-Glucose 6-phosphate. alpha-D-Glucose 6-phosphate <=> D-Fructose 6-phosphate (R13199, EC 5.3.1.9). Catalysed by glucose-6-phosphate isomerase: gpib (116719036), gpia (116731710).
(10) alpha-D-Glucose 6-phosphate <=> beta-D-Glucose 6-phosphate (R02739, EC 5.3.1.9). Catalysed by glucose-6-phosphate isomerase: gpib, gpia.

[Reductive pentose phosphate cycle (Calvin cycle) (module M00165, partly present)]
(1) CO2 + D-Ribulose 1,5-bisphosphate <=> 3-Phospho-D-glycerate. Reaction R00024. No gene is listed for this step.
(2) 3-Phospho-D-glycerate <=> 3-Phospho-D-glyceroyl phosphate. ATP + 3-Phospho-D-glycerate <=> ADP + 3-Phospho-D-glyceroyl phosphate (R01512, EC 2.7.2.3). Catalysed by phosphoglycerate kinase: pgk1 (116728313).
(3) 3-Phospho-D-glyceroyl phosphate <=> D-Glyceraldehyde 3-phosphate. D-Glyceraldehyde 3-phosphate + Orthophosphate + NAD+ <=> 3-Phospho-D-glyceroyl phosphate + NADH + H+ (R01061, EC 1.2.1.12). Catalysed by glyceraldehyde 3-phosphate dehydrogenase (phosphorylating): gapdh (116717134), 116731719.
(4) D-Glyceraldehyde 3-phosphate <=> Glycerone phosphate (R01015, EC 5.3.1.1). Catalysed by triosephosphate isomerase (TIM): tpi1b (116717606), 116731103.
(5) D-Glyceraldehyde 3-phosphate + Glycerone phosphate <=> D-Fructose 1,6-bisphosphate. D-Fructose 1,6-bisphosphate <=> Glycerone phosphate + D-Glyceraldehyde 3-phosphate (R01068, EC 4.1.2.13). Catalysed by fructose-bisphosphate aldolase, class I: 116708057, aldob (116713946), aldoab (116727071), aldocb (116728579).
(6) D-Fructose 1,6-bisphosphate <=> D-Fructose 6-phosphate. D-Fructose 1,6-bisphosphate + H2O <=> D-Fructose 6-phosphate + Orthophosphate (R00762, EC 3.1.3.11). Catalysed by fructose-1,6-bisphosphatase I: fbp1b (116723796), fbp1a (116729414), fbp2 (116730106).
(7) D-Fructose 6-phosphate + D-Glyceraldehyde 3-phosphate <=> D-Erythrose 4-phosphate + D-Xylulose 5-phosphate. Reaction R01067 (tkta, tkt, tktb), as in step 8 of module M00004.
(8) D-Erythrose 4-phosphate + Glycerone phosphate <=> Sedoheptulose 1,7-bisphosphate. Sedoheptulose 1,7-bisphosphate <=> Glycerone phosphate + D-Erythrose 4-phosphate (R01829, EC 4.1.2.13). Catalysed by fructose-bisphosphate aldolase, class I: 116708057, aldob, aldoab, aldocb.
(9) From the product of step 7: D-Erythrose 4-phosphate + D-Fructose 6-phosphate <=> Sedoheptulose 7-phosphate + D-Glyceraldehyde 3-phosphate. Reaction R08575 (taldo1), as in step 7 of module M00004.
(10) From the product of step 8: Sedoheptulose 1,7-bisphosphate <=> Sedoheptulose 7-phosphate. Reaction R01845. No gene is listed for this step.
(11) Sedoheptulose 7-phosphate + D-Glyceraldehyde 3-phosphate <=> D-Ribose 5-phosphate + D-Xylulose 5-phosphate. Reaction R01641 (tkta, tkt, tktb), as in step 6 of module M00004.
(12) D-Ribose 5-phosphate <=> D-Ribulose 5-phosphate. Reaction R01056 (rpia), as in step 5 of module M00004.
(13) From the product of step 11: D-Xylulose 5-phosphate <=> D-Ribulose 5-phosphate. Reaction R01529 (rpe), as in step 4 of module M00004.
(14) D-Ribulose 5-phosphate <=> D-Ribulose 1,5-bisphosphate. Reaction R01523. No gene is listed for this step.

[Further reactions]
  Acetyl-CoA <=> Malonyl-CoA. ATP + Acetyl-CoA + HCO3- <=> ADP + Orthophosphate + Malonyl-CoA (R00742, EC 6.4.1.2). Catalysed by acetyl-CoA carboxylase / biotin carboxylase 2: acacb (116729438); acetyl-CoA carboxylase / biotin carboxylase 1: 116728272, 116728310.
  3-Hydroxypropionyl-CoA <=> Propenoyl-CoA. 3-Hydroxypropionyl-CoA <=> Propenoyl-CoA + H2O (R03045, EC 4.2.1.17). Catalysed by enoyl-CoA hydratase: echs1 (116713694); enoyl-CoA hydratase / 3-hydroxyacyl-CoA dehydrogenase / 3,2-trans-enoyl-CoA isomerase: ehhadh (116722977); enoyl-CoA hydratase / long-chain 3-hydroxyacyl-CoA dehydrogenase: hadhab (116708744).
  Propanoyl-CoA <=> (S)-Methylmalonyl-CoA. ATP + Propanoyl-CoA + HCO3- <=> ADP + Orthophosphate + (S)-Methylmalonyl-CoA (R01859, EC 6.4.1.3). Catalysed by propionyl-CoA carboxylase alpha subunit: pcca (116713343); propionyl-CoA carboxylase beta subunit: pccb (116708656).
  (S)-Methylmalonyl-CoA <=> (R)-Methylmalonyl-CoA. (R)-Methylmalonyl-CoA <=> (S)-Methylmalonyl-CoA (R02765, EC 5.1.99.1). Catalysed by methylmalonyl-CoA/ethylmalonyl-CoA epimerase: mcee (116719113).
  (R)-Methylmalonyl-CoA <=> Succinyl-CoA (R00833, EC 5.4.99.2). Catalysed by methylmalonyl-CoA mutase: mmut (116733970).
  Succinate <=> Fumarate. Quinone + Succinate <=> Hydroquinone + Fumarate (R02164, EC 1.3.5.1). Catalysed by succinate dehydrogenase (ubiquinone) flavoprotein subunit: sdha (116717020); succinate dehydrogenase (ubiquinone) iron-sulfur subunit: sdhb (116710803), 116725732; succinate dehydrogenase (ubiquinone) cytochrome b560 subunit: sdhc (116722328); succinate dehydrogenase (ubiquinone) membrane anchor subunit: sdhdb (116737477).
  Fumarate <=> (S)-Malate. (S)-Malate <=> Fumarate + H2O (R01082, EC 4.2.1.2). Catalysed by fumarate hydratase, class II: fh (116725498).
  Crotonoyl-CoA <=> (S)-3-Hydroxybutanoyl-CoA. (S)-3-Hydroxybutanoyl-CoA <=> Crotonoyl-CoA + H2O (R03026, EC 4.2.1.17). Catalysed by enoyl-CoA hydratase: echs1; enoyl-CoA hydratase / 3-hydroxyacyl-CoA dehydrogenase / 3,2-trans-enoyl-CoA isomerase: ehhadh; enoyl-CoA hydratase / long-chain 3-hydroxyacyl-CoA dehydrogenase: hadhab.
  (S)-3-Hydroxybutanoyl-CoA <=> Acetoacetyl-CoA. (S)-3-Hydroxybutanoyl-CoA + NAD+ <=> Acetoacetyl-CoA + NADH + H+ (R01975, EC 1.1.1.35). Catalysed by 3-hydroxyacyl-CoA dehydrogenase: hadh (116720694); enoyl-CoA hydratase / 3-hydroxyacyl-CoA dehydrogenase / 3,2-trans-enoyl-CoA isomerase: ehhadh.
  Acetoacetyl-CoA <=> Acetyl-CoA. 2 Acetyl-CoA <=> CoA + Acetoacetyl-CoA (R00238, EC 2.3.1.9). Catalysed by acetyl-CoA C-acetyltransferase: acat1 (116728572), acat2 (116734466).
  Pyruvate <=> Oxaloacetate. ATP + Pyruvate + HCO3- <=> ADP + Orthophosphate + Oxaloacetate (R00344, EC 6.4.1.1). Catalysed by pyruvate carboxylase: pcxb (116733300).
  Oxaloacetate <=> (S)-Malate. (S)-Malate + NAD+ <=> Oxaloacetate + NADH + H+ (R00342, EC 1.1.1.37). Catalysed by malate dehydrogenase: mdh1ab (116713526), mdh1 (116719759); malate dehydrogenase: mdh2 (116717262).
  2-Oxoglutarate <=> Isocitrate. Isocitrate + NADP+ <=> 2-Oxoglutarate + CO2 + NADPH + H+ (R00267, EC 1.1.1.42). Catalysed by isocitrate dehydrogenase: 116718497, idh1 (116723247), idh2 (116732764).
  Isocitrate <=> cis-Aconitate. Isocitrate <=> cis-Aconitate + H2O (R01900, EC 4.2.1.3). Catalysed by aconitate hydratase: aco2 (116726820), aco1 (116732760), 116735905.
  cis-Aconitate <=> Citrate. Citrate <=> cis-Aconitate + H2O (R01325, EC 4.2.1.3). Catalysed by aconitate hydratase: aco2, aco1, 116735905.
  Citrate <=> Acetyl-CoA. ATP + Citrate + CoA <=> ADP + Orthophosphate + Acetyl-CoA + Oxaloacetate (R00352, EC 2.3.3.8). Catalysed by ATP citrate (pro-S)-lyase: aclyb (116726715), aclya (116735355).
  (2S)-Ethylmalonyl-CoA <=> (2R)-Ethylmalonyl-CoA (R09979, EC 5.1.99.1). Catalysed by methylmalonyl-CoA/ethylmalonyl-CoA epimerase: mcee.
  Oxaloacetate + Acetyl-CoA <=> Citrate. Citrate + CoA <=> Acetyl-CoA + H2O + Oxaloacetate (R00351, EC 2.3.3.1). Catalysed by citrate synthase: cs (116715634).
  Isocitrate <=> Oxalosuccinate. Isocitrate + NADP+ <=> Oxalosuccinate + NADPH + H+ (R01899, EC 1.1.1.42). Catalysed by isocitrate dehydrogenase: 116718497, idh1, idh2.
  Oxalosuccinate <=> 2-Oxoglutarate. Oxalosuccinate <=> 2-Oxoglutarate + CO2 (R00268, EC 1.1.1.42). Catalysed by isocitrate dehydrogenase: 116718497, idh1, idh2.
  2-Oxoglutarate <=> L-Glutamate. L-Glutamate + NADP+ + H2O <=> 2-Oxoglutarate + Ammonia + NADPH + H+ (R00248, EC 1.4.1.3). Catalysed by glutamate dehydrogenase (NAD(P)+): 116712913, 116712914, 116712916, glud1b (116727310), 116734121.
  Glutaryl-CoA <=> Crotonoyl-CoA. Glutaryl-CoA + Electron-transferring flavoprotein <=> Crotonoyl-CoA + Reduced electron-transferring flavoprotein + CO2 (R02488, EC 1.3.8.6). Catalysed by glutaryl-CoA dehydrogenase: gcdhb (116735230).
  L-2-Aminoadipate <=> 2-Oxoadipate. L-2-Aminoadipate + 2-Oxoglutarate <=> 2-Oxoadipate + L-Glutamate (R01939, EC 2.6.1.39). Catalysed by kynurenine/2-aminoadipate aminotransferase: aadat (116732287).
  Glycine <=> L-Serine. 5,10-Methylenetetrahydrofolate + Glycine + H2O <=> Tetrahydrofolate + L-Serine (R00945, EC 2.1.2.1). Catalysed by glycine hydroxymethyltransferase: shmt2 (116710574), 116728365, shmt1 (116735745).
  L-Serine <=> Hydroxypyruvate. L-Serine + Glyoxylate <=> Hydroxypyruvate + Glycine (R00588, EC 2.6.1.45). Catalysed by alanine-glyoxylate transaminase / serine-glyoxylate transaminase / serine-pyruvate transaminase: agxtb (116721546), agxta (116726225).
  Hydroxypyruvate <=> D-Glycerate. D-Glycerate + NAD+ <=> Hydroxypyruvate + NADH + H+ (R01388, EC 1.1.1.81). Catalysed by glyoxylate/hydroxypyruvate reductase: grhpra (116714193), grhprb (116720390).
  D-Glycerate <=> 2-Phospho-D-glycerate. D-Glycerate + ATP <=> 2-Phospho-D-glycerate + ADP (R08572, EC 2.7.1.165). Catalysed by glycerate 2-kinase: glyctk (116710310).
  2-Phospho-D-glycerate <=> Phosphoenolpyruvate. 2-Phospho-D-glycerate <=> Phosphoenolpyruvate + H2O (R00658, EC 4.2.1.11). Catalysed by enolase 1/2/3: eno1b (116709910), eno2 (116717435), eno1a (116726128), 116731102, eno3 (116732020), 116734008.
  5-Carboxy-2-pentenoyl-CoA <=> (3S)-3-Hydroxyadipyl-CoA. 5-Carboxy-2-pentenoyl-CoA + H2O <=> (3S)-3-Hydroxyadipyl-CoA (R06942, EC 4.2.1.17). Catalysed by enoyl-CoA hydratase: echs1; enoyl-CoA hydratase / 3-hydroxyacyl-CoA dehydrogenase / 3,2-trans-enoyl-CoA isomerase: ehhadh; enoyl-CoA hydratase / long-chain 3-hydroxyacyl-CoA dehydrogenase: hadhab.
  (3S)-3-Hydroxyadipyl-CoA <=> 3-Oxoadipyl-CoA. (3S)-3-Hydroxyadipyl-CoA + NAD+ <=> 3-Oxoadipyl-CoA + NADH + H+ (R06941, EC 1.1.1.35). Catalysed by 3-hydroxyacyl-CoA dehydrogenase: hadh; enoyl-CoA hydratase / 3-hydroxyacyl-CoA dehydrogenase / 3,2-trans-enoyl-CoA isomerase: ehhadh.
  Oxaloacetate <=> L-Aspartate. L-Aspartate + 2-Oxoglutarate <=> Oxaloacetate + L-Glutamate (R00355, EC 2.6.1.1). Catalysed by aspartate aminotransferase, cytoplasmic: got1 (116713456), 116720250; aspartate aminotransferase, mitochondrial: got2b (116718618).
  Pyruvate <=> L-Alanine. L-Alanine + 2-Oxoglutarate <=> Pyruvate + L-Glutamate (R00258, EC 2.6.1.2). Catalysed by alanine transaminase: si:ch211-217a12.1 (116711774), gpt (116721727), 116722217, 116725879, 116726536, 116726537.
  Acetate <=> Acetyl-CoA. ATP + Acetate + CoA <=> AMP + Diphosphate + Acetyl-CoA (R00235, EC 6.2.1.1). Catalysed by acetyl-CoA synthetase: 116713370, acss2 (116722286), acss2l (116722320), acss1 (116734257).
  Formate + Tetrahydrofolate <=> 10-Formyltetrahydrofolate. Tetrahydrofolate + Formate + ATP <=> ADP + Orthophosphate + 10-Formyltetrahydrofolate (R00943, EC 6.3.4.3). Catalysed by methylenetetrahydrofolate dehydrogenase (NADP+) / methenyltetrahydrofolate cyclohydrolase / formyltetrahydrofolate synthetase: mthfd1b (116708634).
  10-Formyltetrahydrofolate <=> 5,10-Methenyltetrahydrofolate. 5,10-Methenyltetrahydrofolate + H2O <=> 10-Formyltetrahydrofolate + H+ (R01655, EC 3.5.4.9). Catalysed by methylenetetrahydrofolate dehydrogenase (NADP+) / methenyltetrahydrofolate cyclohydrolase / formyltetrahydrofolate synthetase: mthfd1b.
  5,10-Methenyltetrahydrofolate <=> 5,10-Methylenetetrahydrofolate. 5,10-Methylenetetrahydrofolate + NADP+ <=> 5,10-Methenyltetrahydrofolate + NADPH (R01220, EC 1.5.1.5). Catalysed by methylenetetrahydrofolate dehydrogenase (NADP+) / methenyltetrahydrofolate cyclohydrolase / formyltetrahydrofolate synthetase: mthfd1b.
  (2R)-3-Sulfolactate <=> 3-Sulfopyruvate. (2R)-3-Sulfolactate + NAD+ <=> 3-Sulfopyruvate + NADH + H+ (R07136, EC 1.1.1.37). Catalysed by malate dehydrogenase: mdh1ab, mdh1; malate dehydrogenase: mdh2.
  3-Oxopropanoate <=> Acetyl-CoA. 3-Oxopropanoate + CoA + NAD+ <=> Acetyl-CoA + CO2 + NADH + H+ (R00705, EC 1.2.1.18, 1.2.1.27). Catalysed by malonate-semialdehyde dehydrogenase (acetylating) / methylmalonate-semialdehyde dehydrogenase: aldh6a1 (116709301), 116734418.
  3-Oxopropanoate <=> Acetyl-CoA. 3-Oxopropanoate + CoA + NADP+ <=> Acetyl-CoA + CO2 + NADPH + H+ (R00706, EC 1.2.1.18). Catalysed by malonate-semialdehyde dehydrogenase (acetylating) / methylmalonate-semialdehyde dehydrogenase: aldh6a1, 116734418.
  Glycerone <=> Glycerone phosphate. ATP + Glycerone <=> ADP + Glycerone phosphate (R01011, EC 2.7.1.29). Catalysed by triose/dihydroxyacetone kinase / FAD-AMP lyase (cyclizing): tkfc (116733360).
  D-Fructose 6-phosphate <=> D-Fructose 1,6-bisphosphate. ATP + D-Fructose 6-phosphate <=> ADP + D-Fructose 1,6-bisphosphate (R00756, EC 2.7.1.11). Catalysed by 6-phosphofructokinase 1: pfkmb (116711067), pfkpa (116711500), pfkp (116720894), 116723370, pfkma (116726676).
  (S)-Malate <=> Pyruvate + CO2. (S)-Malate + NADP+ <=> Pyruvate + CO2 + NADPH + H+ (R00216, EC 1.1.1.40). Catalysed by malate dehydrogenase (oxaloacetate-decarboxylating)(NADP+): me1 (116717655), me3 (116722622).
  Sulfate <=> Adenylyl sulfate. ATP + Sulfate <=> Diphosphate + Adenylyl sulfate (R00529, EC 2.7.7.4). Catalysed by 3'-phosphoadenosine 5'-phosphosulfate synthase: 116713757, papss1 (116719915).
  Adenylyl sulfate <=> 3'-Phosphoadenylyl sulfate. ATP + Adenylyl sulfate <=> ADP + 3'-Phosphoadenylyl sulfate (R00509, EC 2.7.1.25). Catalysed by 3'-phosphoadenosine 5'-phosphosulfate synthase: 116713757, papss1.
  Acetaldehyde <=> Acetate. Acetaldehyde + NAD+ + H2O <=> Acetate + NADH + H+ (R00710, EC 1.2.1.3). Catalysed by aldehyde dehydrogenase (NAD+): 116708208, 116708209, 116717076, aldh3a2b (116728983), aldh16a1 (116736062); aldehyde dehydrogenase family 9 member A1: aldh9a1b (116721132), aldh9a1a.1 (116726383); aldehyde dehydrogenase family 7 member A1: aldh7a1 (116726093).
  Acetaldehyde <=> Acetate. Acetaldehyde + NADP+ + H2O <=> Acetate + NADPH + H+ (R00711, EC 1.2.1.5). Catalysed by aldehyde dehydrogenase (NAD(P)+): aldh3b4 (116730232), aldh3b1 (116735679).
  Ethylene oxide <=> Ethylene glycol. Ethylene oxide + H2O <=> Ethylene glycol (R05842, EC 3.3.2.10). Catalysed by soluble epoxide hydrolase / lipid-phosphate phosphatase: ephx2 (116715605).
  Glycolate <=> Glyoxylate. Glycolate + NADP+ <=> Glyoxylate + NADPH + H+ (R00465, EC 1.1.1.79). Catalysed by glyoxylate/hydroxypyruvate reductase: grhpra, grhprb.
  Glycolate <=> Glyoxylate. Glycolate + Oxygen <=> Glyoxylate + Hydrogen peroxide (R00475, EC 1.1.3.15). Catalysed by (S)-2-hydroxy-acid oxidase: hao2 (116723144), hao1 (116735937).
  Succinate <=> Succinyl-CoA. ITP + Succinate + CoA <=> IDP + Orthophosphate + Succinyl-CoA (R00727, EC 6.2.1.4). Catalysed by succinyl-CoA synthetase alpha subunit: suclg1 (116720295); succinyl-CoA synthetase beta subunit: suclg2 (116710592), sucla2 (116723108).
  Fumarate + Acetoacetate <=> 4-Fumarylacetoacetate. Acetoacetate + Fumarate <=> 4-Fumarylacetoacetate + H2O (R01364, EC 3.7.1.2). Catalysed by fumarylacetoacetase: fah (116718951).
  Pyruvate <=> Phosphoenolpyruvate. ATP + Pyruvate <=> ADP + Phosphoenolpyruvate (R00200, EC 2.7.1.40). Catalysed by pyruvate kinase: 116709970, pklr (116714073), pkma (116718057).
  Pyruvate <=> Acetyl-CoA. Pyruvate + CoA + NAD+ <=> Acetyl-CoA + CO2 + NADH + H+ (R00209, EC 1.2.1.104). Catalysed by pyruvate dehydrogenase E1 component subunit alpha: pdha1b (116712142), pdha1a (116728364); pyruvate dehydrogenase E1 component subunit beta: pdhb (116710263); dihydrolipoyl dehydrogenase: dld (116709336); pyruvate dehydrogenase E2 component (dihydrolipoyllysine-residue acetyltransferase): dlat (116728527).
  Succinate semialdehyde <=> Succinate. Succinate semialdehyde + NAD+ + H2O <=> Succinate + NADH + H+ (R00713, EC 1.2.1.24). Catalysed by succinate-semialdehyde dehydrogenase: aldh5a1 (116717874).
  Oxaloacetate <=> Phosphoenolpyruvate. GTP + Oxaloacetate <=> GDP + Phosphoenolpyruvate + CO2 (R00431, EC 4.1.1.32). Catalysed by phosphoenolpyruvate carboxykinase (GTP): pck1 (116709707), pck2 (116711536).
  Oxaloacetate <=> Phosphoenolpyruvate. ITP + Oxaloacetate <=> IDP + Phosphoenolpyruvate + CO2 (R00726, EC 4.1.1.32). Catalysed by phosphoenolpyruvate carboxykinase (GTP): pck1, pck2.
  L-Glutamate <=> 2-Oxoglutarate. L-Glutamate + NAD+ + H2O <=> 2-Oxoglutarate + Ammonia + NADH + H+ (R00243, EC 1.4.1.3). Catalysed by glutamate dehydrogenase (NAD(P)+): 116712913, 116712914, 116712916, glud1b, 116734121.
